Cardiolipin Biosynthesis CL(8:0/13:0/i-20:0/25:0) (SMP0671306)

Organism: Rattus norvegicus
Category: Metabolite Pathway / Metabolic
Propagated by homology from SMP0228810

Description:
Cardiolipin (CL) is an important component of the inner mitochondrial membrane where it constitutes about 20% of the total lipid composition. It is essential for the optimal function of numerous enzymes that are involved in mitochondrial energy metabolism (Wikipedia). Cardiolipin biosynthesis occurs mainly in the mitochondria, but there also exists an alternative synthesis route for CDP-diacylglycerol that takes place in the endoplasmic reticulum. This second route may supplement this pathway. All membrane-localized enzymes are coloured dark green in the image. First, dihydroxyacetone phosphate (or glycerone phosphate) from glycolysis is used by the cytosolic enzyme glycerol-3-phosphate dehydrogenase [NAD(+)] to synthesize sn-glycerol 3-phosphate. Second, the mitochondrial outer membrane enzyme glycerol-3-phosphate acyltransferase esterifies an acyl-group to the sn-1 position of sn-glycerol 3-phosphate to form 1-acyl-sn-glycerol 3-phosphate (lysophosphatidic acid or LPA). Third, the enzyme 1-acyl-sn-glycerol-3-phosphate acyltransferase converts LPA into phosphatidic acid (PA or 1,2-diacyl-sn-glycerol 3-phosphate) by esterifying an acyl-group to the sn-2 position of the glycerol backbone. PA is then transferred to the inner mitochondrial membrane to continue cardiolipin synthesis. Fourth, magnesium-dependent phosphatidate cytidylyltransferase catalyzes the conversion of PA into CDP-diacylglycerol. Fifth, CDP-diacylglycerol--glycerol-3-phosphate 3-phosphatidyltransferase synthesizes phosphatidylglycerophosphate (PGP). Sixth, phosphatidylglycerophosphatase and protein-tyrosine phosphatase dephosphorylates PGP to form phosphatidylglycerol (PG). Last, cardiolipin synthase catalyzes the synthesis of cardiolipin by transferring a phosphatidyl group from a second CDP-diacylglycerol to PG. It requires a divalent metal cation cofactor.

References:
PMID 15057822, PMID 22673903, PMID 15489334, PMID 15632090